One subsystem of KBase model GCF_000204155.1, a genome-scale metabolic model of Micromonospora maris AB-18-032: 9 reactions and 11 genes.
The model file names no subsystems; reactions are grouped by the subsystem or pathway that their identifiers have in BiGG, VMH, KEGG or MetaCyc, so a group may be only a fragment of its pathway.

1. D-erythrose 4-phosphate:NAD+ oxidoreductase, EC 1.2.1.72
   H2O + NAD + D-Erythrose4-phosphate => NADH + 2 H+ + 4-Phosphoerythronate  (cytosol)
   Genes: VAB18032_RS21135

2. ATP:pyridoxal 5'-phosphotransferase, EC 2.7.1.35
   ATP + Pyridoxal <=> ADP + Pyridoxal phosphate + H+  (cytosol)
   Genes: VAB18032_RS17590

3. O-Phospho-4-hydroxy-L-threonine phospho-lyase (adding water), EC 4.2.3.1
   H2O + 4-(Phosphonooxy)-threonine => Phosphate + 4-Hydroxy-L-threonine  (cytosol)
   Genes: VAB18032_RS12430 and VAB18032_RS24695 and VAB18032_RS27335 and VAB18032_RS05740

4. ATP:pyridoxine 5'-phosphotransferase, EC 2.7.1.-, 2.7.1.35
   ATP + Pyridoxol <=> ADP + H+ + Pyridoxine phosphate  (cytosol)
   Genes: VAB18032_RS17590

5. Pyridoxine 5-phosphate:oxygen oxidoreductase (deaminating), EC 1.4.3.5
   O2 + Pyridoxine phosphate => Pyridoxal phosphate + H2O2  (cytosol)
   Genes: VAB18032_RS02125 and VAB18032_RS27530

6. ATP:pyridoxal 5'-phosphotransferase, EC 2.7.1.35
   ATP + PM <=> ADP + H+ + Pyridoxamine phosphate  (cytosol)
   Genes: VAB18032_RS17590

7. Pyridoxamine-5'-phosphate:oxygen oxidoreductase (deaminating), EC 1.4.3.5
   H2O + O2 + Pyridoxamine phosphate => NH3 + Pyridoxal phosphate + H2O2  (cytosol)
   Genes: VAB18032_RS02125 and VAB18032_RS27530

8. Pyridoxal 5-phosphate synthase
   L-Glutamine + Glyceraldehyde3-phosphate + D-Ribulose5-phosphate => 3 H2O + Phosphate + Pyridoxal phosphate + L-Glutamate + H+  (cytosol)
   Genes: VAB18032_RS09980 or VAB18032_RS09975

9. O-Phospho-4-hydroxy-L-threonine:2-oxoglutarate aminotransferase, EC 2.6.1.52
   2-Oxoglutarate + 4-(Phosphonooxy)-threonine <=> L-Glutamate + 2-Oxo-3-hydroxy-4-phosphobutanoate  (cytosol)
   Genes: VAB18032_RS02115

Subsystem: Vitamin B6 metabolism